Organism: Saccharomyces cerevisiae S288C
Source: YMDB

Reactions of these enzymes among the pathway's metabolites
1. PA(14:0/14:1(9Z)) + Hydrogen Ion + Cytidine triphosphate => Pyrophosphate + CDP-DG(14:0/14:1(9Z)); enzyme: Phosphatidate cytidylyltransferase (CDS1), Phosphatidate cytidylyltransferase, mitochondrial (TAM41)
2. CDP-DG(14:0/14:1(9Z)) + Glycerol 3-phosphate => PGP(16:0/16:0) + Hydrogen Ion + Cytidine monophosphate; enzyme: CDP-diacylglycerol--glycerol-3-phosphate 3-phosphatidyltransferase (PGS1)
3. PGP(16:0/16:0) + water => phosphate + PG(16:0/16:0); enzyme: Phosphatidylglycerophosphatase GEP4, mitochondrial (GEP4)
4. PG(16:0/16:0) + CDP-DG(20:1(11Z)/20:1(13Z)) => Cytidine monophosphate + Hydrogen Ion + CL(14:0/14:1(9Z)/20:1(11Z)/20:1(13Z)); enzyme: Cardiolipin synthase (CRD1)
5. CL(14:0/14:1(9Z)/20:1(11Z)/20:1(13Z)) => 1-MLCL(0:0/16:0/16:0/16:0); enzyme: Cld1p (N1P9W4)
6. 2-MLCL(16:0/16:0/16:0/0:0) => CL(14:0/14:1(9Z)/20:1(11Z)/20:1(13Z)); enzyme: Taz1p (N1NWI7)

Proteins
Probable 1-acyl-sn-glycerol-3-phosphate acyltransferase (SLC1, YDL052C, P33333); Glycerol-3-phosphate O-acyltransferase 1 (GPT1, YBL011W, P32784); Glycerol-3-phosphate O-acyltransferase 2 (GPT2, YKR067W, P36148); Lysophospholipid acyltransferase (ALE1, YOR175C, Q08548); CDP-diacylglycerol--glycerol-3-phosphate 3-phosphatidyltransferase (PGS1, YCL004W, P25578); Phosphatidate cytidylyltransferase (CDS1, YBR029C, P38221); Cardiolipin synthase (CRD1, YDL142C, Q07560); Lipase 5 (TGL5, YOR081C, Q12043); Lipase 4 (TGL4, YKR089C, P36165); Phosphatidylglycerophosphatase GEP4, mitochondrial (GEP4, YHR100C, P38812); Taz1p (N1NWI7); Cld1p (N1P9W4); Mitochondrial distribution and morphology protein 35 (MDM35, YKL053C-A, O60200); Mitochondrial distribution and morphology protein 10 (MDM10, YAL010C, P18409); Maintenance of mitochondrial morphology protein 1 (MMM1, YLL006W, P41800); Mitochondrial distribution and morphology protein 34 (MDM34, YGL219C, P53083); Phosphatidate cytidylyltransferase, mitochondrial (TAM41, YGR046W, P53230); Protein UPS1, mitochondrial (UPS1, YLR193C, Q05776); Lysophosphatidic acid:oleoyl-CoA acyltransferase 1 (LOA1, YPR139C, Q06508); Mitochondrial distribution and morphology protein 12 (MDM12, YOL009C, Q92328)

Metabolites
Coenzyme A; Glycerol 3-phosphate; Pyrophosphate; LPA(16:0/0:0); Cytidine triphosphate; Palmityl-CoA; Dihydroxyacetone phosphate; Cytidine monophosphate; NADPH; NADP; hexadec-2-enoyl-CoA; palmitoyl-CoA; hydron; water; phosphate; PA(16:0/16:1(9Z)); CL(14:0/14:1(9Z)/20:1(11Z)/20:1(13Z)); 1-MLCL(0:0/16:0/16:0/16:0); 2-MLCL(16:0/16:0/16:0/0:0); CDP-DG(14:0/14:1(9Z)); CDP-DG(20:1(11Z)/20:1(13Z)); PA(14:0/14:1(9Z)); PGP(16:0/16:0); PG(16:0/16:0); Glycerone phosphate

Pathway: Cardiolipin Biosynthesis CL(14:0/14:1(9Z)/20:1(11Z)/20:1(13Z)) (PW008650)